One subsystem of Bacillus_subtilis_subsp._subtilis_str._168_SEED_model (yw595/SEED), a genome-scale metabolic model of Bacillus subtilis subsp. subtilis str. 168: 5 reactions and 8 genes.
The model file names no subsystems; reactions are grouped by the subsystem or pathway that their identifiers have in BiGG, VMH, KEGG or MetaCyc, so a group may be only a fragment of its pathway.

reaction | equation | compartment | EC | gene rule | PMID
Pyruvate:carbon-dioxide ligase (ADP-forming) | ATP + Pyruvate + H2CO3 <=> ADP + Phosphate + Oxaloacetate + H+ | cytosol | 6.4.1.1 | peg.1488 | -
Citrate oxaloacetate-lyase ((pro-3S)-CH2COO- -> acetyl-CoA) | H2O + Acetyl-CoA + Oxaloacetate => CoA + H+ + Citrate | cytosol | 2.3.3.3 | (peg.2917) or (peg.944) or (peg.2418) | -
(S)-malate:NAD+ oxidoreductase | NAD + L-Malate <=> NADH + Oxaloacetate + H+ | cytosol | 1.1.1.299, 1.1.1.37 | mdh | -
(S)-Malate hydro-lyase | L-Malate <=> H2O + Fumarate | cytosol | 4.2.1.2 | peg.3310 | -
Succinate:CoA ligase (ADP-forming) | ATP + CoA + Succinate <=> ADP + Phosphate + Succinyl-CoA | cytosol | 6.2.1.5 | peg.1611 and peg.1612 | -

Genes: peg.2917, peg.944, peg.2418, peg.1488, peg.3310, mdh, peg.1611, peg.1612

Subsystem: Citrate cycle (TCA cycle)